One subsystem of EMBL GEMs Parabacteroides johnsonii CL02T12C29, a genome-scale metabolic model of Parabacteroides johnsonii CL02T12C29: 8 reactions and 2 genes.
The model file names no subsystems; reactions are grouped by the subsystem or pathway that their identifiers have in BiGG, VMH, KEGG or MetaCyc, so a group may be only a fragment of its pathway.

reaction | equation | compartment | EC | gene rule | PMID
3-methylbutanoic acid transport via diffusion (extracellular to periplasm) | 3-Methylbutanoic acid [extracellular space] ⇌ 3-Methylbutanoic acid [periplasm] | several | - | WP_008147412.1 | -
Fe-enterobactin transport via ton system (extracellular) | Fe-enterobactin [extracellular space] + H+ [periplasm] → H+ [cytosol] + Fe-enterobactin [periplasm] | several | - | - | -
Guanine transport via diffusion (extracellular to periplasm) | Guanine [extracellular space] ⇌ Guanine [periplasm] | several | - | WP_008147412.1 | -
4-hydroxyphenylacetate transport via diffusion (extracellular to periplasm) | 4-Hydroxyphenylacetate [extracellular space] ⇌ 4-Hydroxyphenylacetate [periplasm] | several | - | WP_008157673.1 | -
KDO(2)-lipid IV A transport via vector (periplasm to extracellular) | KDO(2)-lipid IV(A) [periplasm] → KDO(2)-lipid IV(A) [extracellular space] | several | - | - | -
Protoheme transport irreversible out via diffusion (periplasm to extracellular) | Protoheme [periplasm] → Protoheme [extracellular space] | several | - | - | -
Salmochelin S4 Fe III transport via ton system extracellular | H+ [periplasm] + Salmochelin-S4-Fe-III [extracellular space] → H+ [cytosol] + Salmochelin-S4-Fe-III [periplasm] | several | - | - | -
Toluene  outer membrane porin transport | Toluene [extracellular space] ⇌ Toluene [periplasm] | several | - | WP_008147412.1 | -

Genes: WP_008147412.1, WP_008157673.1

Subsystem: Transport, Outer Membrane